MegaModel for Pirellula_B from 4 members (ModelSEED/MicrobiomeNotebooks): D-Alanine metabolism
Organism: an organism or community that the file does not name
3 reactions.
The model file names no subsystems; reactions are grouped by the subsystem or pathway that their identifiers have in BiGG, VMH, KEGG or MetaCyc, so a group may be only a fragment of its pathway.

1. alanine racemase, EC 5.1.1.1
   L-Alanine → D-Alanine  (cytosol)

2. D-Alanine:2-oxoglutarate aminotransferase, EC 2.6.1.21
   2-Oxoglutarate + D-Alanine → D-Glutamate + Pyruvate  (cytosol)

3. D-AlanineD-Alanine ligase (ADP-forming), EC 6.3.2.4
   ATP + 2 D-Alanine → Ala-Ala + ADP + Phosphate + H+  (cytosol)